Populus_trichocarpa_SEED_model (dengxiao01/model_contorl): NAD/NADH phosphorylation and dephosphorylation
Organism: Populus trichocarpa
3 reactions and 4 genes.
The model file names no subsystems; reactions are grouped by the subsystem or pathway that their identifiers have in BiGG, VMH, KEGG or MetaCyc, so a group may be only a fragment of its pathway.

1. ATP:NADH 2'-phosphotransferase (rxn00078_c0), EC 2.7.1.86
   ATP + NADH => NADPH + ADP + H+  (cytosol_0)
   Genes: Potri.011G104400.1 or Potri.001G256100.1 or Potri.009G051500.1 or Potri.T085300.1

2. ATP:NADH 2'-phosphotransferase (rxn00078_x0), EC 2.7.1.86
   ATP + NADH => NADPH + ADP + H+  (peroxisome_0)
   Genes: Potri.011G104400.1 or Potri.001G256100.1 or Potri.009G051500.1 or Potri.T085300.1

3. RXN-7703 (rxn24404_c0), EC 3.1.3.-
   H2O + NADPH <=> NADH + Phosphate  (cytosol_0)
   Genes: unknown gene

Genes: Potri.011G104400.1, Potri.001G256100.1, Potri.009G051500.1, Potri.T085300.1